AGORA2 Paraclostridium bifermentans ATCC 638: Ubiquinone and other terpenoid-quinone biosynthesis
Organism: Paraclostridium bifermentans ATCC 638
11 reactions and 1 gene.
Reactions are grouped by the subsystem they have in other AGORA2 strains.

reaction | equation | compartment | EC | gene rule | PMID
2-octaprenyl-6-methoxyphenol hydroxylase (anaerobic) | 2-Octaprenyl-6-methoxyphenol + 2 ATP + 3 H2O + NAD+ => 2-Octaprenyl-6-methoxy-1,4-benzoquinol + 2 ADP + 3 H+ + NADH + 2 phosphate | cytoplasm | 1.14.13.- | - | -
2-Octaprenyl-6-methoxy-benzoquinol methylase | 2-Octaprenyl-6-methoxy-1,4-benzoquinol + S-Adenosyl-L-methionine => 2-Octaprenyl-3-methyl-6-methoxy- 1,4-benzoquinol + S-Adenosyl-L-homocysteine + H+ | cytoplasm | 2.1.1.201 | - | -
2-Octaprenyl-3-methyl-6-methoxy-1,4-benzoquinol hydroxylase (anaerobic) | 2-Octaprenyl-3-methyl-6-methoxy- 1,4-benzoquinol + 2 ATP + 3 H2O + NAD+ => 2-Octaprenyl-3-methyl-5-hydroxy-6-methoxy-1,4-benzoquinol + 2 ADP + 3 H+ + NADH + 2 phosphate | cytoplasm | 1.14.13.- | - | -
3-Dimethylubiquinonol 3-methyltransferase | 2-Octaprenyl-3-methyl-5-hydroxy-6-methoxy-1,4-benzoquinol + S-Adenosyl-L-methionine => S-Adenosyl-L-homocysteine + H+ + Ubiquinol-8 | cytoplasm | 2.1.1.64 | - | -
S-adenosylmethione:2-demthylmenaquinone methyltransferase (menaquinone 7), reversed | S-Adenosyl-L-homocysteine + H+ + Menaquinone 7 => 2-Demethylmenaquinone 7 + S-Adenosyl-L-methionine | cytoplasm | 2.1.1.163 | - | -
1,4-dihydroxy-2-naphthoate polyprenyltransferase | 2-Demethylmenaquinone 7 + CO2 + NADH + Diphosphate => 1,4-Dihydroxy-2-naphthoate + all-trans-Heptaprenyl diphosphate + NAD+ | cytoplasm | 2.5.1.74 | - | -
1,4-dihydroxy-2-naphthoate octaprenyltransferase | 1,4-Dihydroxy-2-naphthoate + H+ + all-trans-Octaprenyl diphosphate => 2-Demethylmenaquinol 8 + CO2 + Diphosphate | cytoplasm | 2.5.1.74 | - | -
S-adenosylmethione:2-demthylmenaquinole methyltransferase (menaquinone 8) | 2-Demethylmenaquinol 8 + S-Adenosyl-L-methionine => S-Adenosyl-L-homocysteine + H+ + Menaquinol 8 | cytoplasm | 2.1.1.163 | - | -
2-heptaprenyl-1,4-naphthoquinone methyltransferase (EC 2.1.1.163) | S-Adenosyl-L-methionine + Demethylphylloquinone <=> S-Adenosyl-L-homocysteine + H+ + phylloquinone | cytoplasm | 2.1.1.- | Paraclostridium_bifermentans_ATCC_638__.RAST.CDS.2793 or Paraclostridium_bifermentans_ATCC_638__.RAST.CDS.2793 | -
S-adenosylmethione:2-demthylmenaquinone methyltransferase (menaquinone 8) | 2-Demethylmenaquinone 8 + S-Adenosyl-L-methionine => S-Adenosyl-L-homocysteine + H+ + Menaquinone 8 | cytoplasm | - | Paraclostridium_bifermentans_ATCC_638__.RAST.CDS.2793 | -
2-Octaprenylphenol hydroxylase (anaerobic) | 2-Octaprenylphenol + 2 ATP + 3 H2O + NAD+ => 2-Octaprenyl-6-hydroxyphenol + 2 ADP + 3 H+ + NADH + 2 phosphate | cytoplasm | - | - | -